Triacylglycerol metabolism TG(12:0/14:0/18:0) (PW007651)

Organism: Saccharomyces cerevisiae S288C
Source: YMDB

Proteins
Diacylglycerol O-acyltransferase 1 (DGA1, YOR245C, Q08650); Probable 1-acyl-sn-glycerol-3-phosphate acyltransferase (SLC1, YDL052C, P33333); Glycerol-3-phosphate O-acyltransferase 1 (GPT1, YBL011W, P32784); Glycerol-3-phosphate O-acyltransferase 2 (GPT2, YKR067W, P36148); Lysophospholipid acyltransferase (ALE1, YOR175C, Q08548); CTP-dependent diacylglycerol kinase 1 (DGK1, YOR311C, Q12382); Sterol esterase TGL1 (TGL1, YKL140W, P34163); Lipase 2 (TGL2, YDR058C, P54857); Lipase 3 (TGL3, YMR313C, P40308); Lipase 5 (TGL5, YOR081C, Q12043); Lipase 4 (TGL4, YKR089C, P36165); Monoglyceride lipase (YJU3, YKL094W, P28321); Phosphatidic acid phosphohydrolase 1 (PAH1, YMR165C, P32567); Lysophosphatidic acid:oleoyl-CoA acyltransferase 1 (LOA1, YPR139C, Q06508)

Metabolites
Coenzyme A; CDP; Palmitic acid; Glycerol 3-phosphate; Cytidine triphosphate; Glycerol; cerotic acid; hydron; water; phosphate; PA(16:0/16:1(9Z)); DG(12:0/18:0/0:0); LPA(12:0/0:0); MG(14:0/0:0/0:0); PA(12:0/18:0); TG(12:0/14:0/18:0)

Reactions of these enzymes among the pathway's metabolites
1. DG(12:0/18:0/0:0) + Cytidine triphosphate => PA(12:0/18:0) + Hydrogen Ion + CDP; enzyme: CTP-dependent diacylglycerol kinase 1 (DGK1)
2. PA(12:0/18:0) + Water => DG(12:0/18:0/0:0) + Phosphate; enzyme: Phosphatidic acid phosphohydrolase 1 (PAH1)
3. DG(12:0/18:0/0:0) + water => hydron + Palmitic acid + MG(14:0/0:0/0:0); enzyme: Lipase 3 (TGL3)
4. MG(14:0/0:0/0:0) + water => Palmitic acid + hydron + Glycerol; enzyme: Monoglyceride lipase (YJU3)